1871015.0 (lanl/friendlyNets): Cysteine and methionine metabolism
Organism: Pseudoflavonifractor sp. Marseille-P3106
12 reactions and 15 genes.
The model file names no subsystems; reactions are grouped by the subsystem or pathway that their identifiers have in BiGG, VMH, KEGG or MetaCyc, so a group may be only a fragment of its pathway.

1. acetyl-CoA:L-serine O-acetyltransferase, EC 2.3.1.30
   Acetyl-CoA + L-Serine => CoA + O-Acetyl-L-serine  (cytosol)
   Genes: MBU5434931.1

2. O3-acetyl-L-serine:hydrogen-sulfide 2-amino-2-carboxyethyltransferase, EC 2.5.1.47, 2.5.1.65
   H2S + O-Acetyl-L-serine => Acetate + L-Cysteine  (cytosol)
   Genes: MBU5435160.1 or MBU5435424.1

3. L-Cysteine:2-oxoglutarate aminotransferase, EC 2.6.1.1, 2.6.1.3
   2-Oxoglutarate + L-Cysteine <=> Mercaptopyruvate + L-Glutamate  (cytosol)
   Genes: MBU5435749.1 or MBU5435249.1 or MBU5434759.1 or MBU5434226.1

4. O-Succinyl-L-homoserine succinate-lyase (adding cysteine), EC 2.5.1.48, 4.2.99.9
   L-Cysteine + O-Succinyl-L-homoserine <=> (2R)-2-azaniumyl-4-{[(2R)-2-azaniumyl-2-carboxylatoethyl]sulfanyl}butanoate + Succinate + H+  (cytosol)
   Genes: MBU5435156.1 or MBU5435757.1

5. O-acetyl-L-homoserine:hydrogen sulfide S-(3-amino-3-carboxypropyl)transferase, EC 2.5.1.49, 4.2.99.10
   H2S + O-Acetyl-L-homoserine => Acetate + Homocysteine  (cytosol)
   Genes: MBU5435156.1 or MBU5435757.1

6. 5-Methyltetrahydrofolate:L-homocysteine S-methyltransferase, EC 2.1.1.13
   5-Methyltetrahydrofolate + Homocysteine <=> L-Methionine + Tetrahydrofolate  (cytosol)
   Genes: MBU5435797.1

7. ATP:L-methionine S-adenosyltransferase, EC 2.5.1.6
   H2O + ATP + L-Methionine => Phosphate + PPi + S-Adenosyl-L-methionine + H+  (cytosol)
   Genes: MBU5434252.1

8. L-methionine:oxidized-thioredoxin S-oxidoreductase, EC 1.8.4.13, 1.8.4.14
   H2O + L-Methionine + trdox <=> L-Methionine S-oxide + trdrd  (cytosol)
   Genes: MBU5435636.1

9. O-acetyl-L-homoserine acetate-lyase (L-homocysteine forming)
   O-Acetyl-L-homoserine + H2S2O3 + trdrd => Acetate + H+ + Sulfite + Homocysteine + trdox  (cytosol)
   Genes: MBU5435156.1 or MBU5435757.1

10. S-Adenosyl-L-homocysteine hydrolase, EC 3.3.1.1
   H2O + S-Adenosyl-homocysteine <=> Homocysteine + Adenosine  (cytosol)
   Genes: MBU5434444.1 or MBU5435898.1

11. Succinyl-CoA:L-homoserine O-succinyltransferase, EC 2.3.1.46
   Succinyl-CoA + L-Homoserine => CoA + O-Succinyl-L-homoserine  (cytosol)
   Genes: MBU5435885.1

12. O4-succinyl-L-homoserine:hydrogen sulfide S-(3-amino-3-carboxypropyl)transferase, EC 2.5.1.-, 2.5.1.48
   O-Succinyl-L-homoserine + H2S => Homocysteine + Succinate  (cytosol)
   Genes: MBU5435156.1 or MBU5435757.1

Genes: MBU5434931.1, MBU5435160.1, MBU5435424.1, MBU5435156.1, MBU5435757.1, MBU5434252.1, MBU5435749.1, MBU5435249.1, MBU5434759.1, MBU5434226.1, MBU5435636.1, MBU5435797.1, MBU5434444.1, MBU5435898.1, MBU5435885.1